Pathway: Sulfur cycle - Serratia sp. UGAL515B_01
KEGG pathway seru01320
Organism: Serratia sp. UGAL515B_01 (Prokaryotes > Bacteria > Enterobacteria > Serratia)
The steps and any description are KEGG's general ones. This genome's genes are matched to them by orthology.
Only part of this genome's gene assignments is listed here.
Class: Pathway map

[Assimilatory sulfate reduction, sulfate => H2S (module M00176, partly present)]
Step 1: Sulfate => Adenylyl sulfate. ATP + Sulfate <=> Diphosphate + Adenylyl sulfate (R00529, EC 2.7.7.4). Catalysed by sulfate adenylyltransferase subunit 1: cysN (OK023_13735); sulfate adenylyltransferase subunit 2: cysD (OK023_13730).
Step 2: Adenylyl sulfate => 3'-Phosphoadenylyl sulfate. Reaction R00509.
Step 3: 3'-Phosphoadenylyl sulfate => Sulfite. Thioredoxin + 3'-Phosphoadenylyl sulfate <=> Thioredoxin disulfide + Sulfite + Adenosine 3',5'-bisphosphate (R02021, EC 1.8.4.8). Catalysed by phosphoadenosine phosphosulfate reductase: cysH (OK023_13915).
Step 4: Sulfite => Hydrogen sulfide. Hydrogen sulfide + 3 NADP+ + 3 H2O <=> Sulfite + 3 NADPH + 3 H+ (R00858, EC 1.8.1.2). Catalysed by sulfite reductase (NADPH) flavoprotein alpha-component: cysJ (OK023_13925); sulfite reductase (NADPH) hemoprotein beta-component: cysI (OK023_13920).

[Further reactions]
Hydrogen sulfide => L-Cysteine. O-Acetyl-L-serine + Hydrogen sulfide <=> L-Cysteine + Acetate (R00897, EC 2.5.1.47). Catalysed by cysteine synthase: cysK (OK023_10765).

[Modules complete in this genome]
Cysteine biosynthesis, serine => cysteine (M00021)
